homoglutathione biosynthesis in Escherichia coli str. K-12 substr. MG1655
Subsystem of results_no_weight_file (opencobra/cobratoolbox), a genome-scale metabolic model of Escherichia coli str. K-12 substr. MG1655. It holds 3 reactions.
The model file names no subsystems; reactions are grouped by the subsystem or pathway that their identifiers have in BiGG, VMH, KEGG or MetaCyc, so a group may be only a fragment of its pathway.

reaction | equation | compartment | EC | gene rule | PMID
gamma-L-Glutamyl-L-cysteine:beta-alanine ligase (ADP-forming) | ATP C10H12N5O13P3 + Gamma-L-Glutamyl-L-cysteine + beta-Alanine <-> ADP C10H12N5O10P2 + Phosphate + gamma-L-Glutamyl-L-cysteinyl-beta-alanine | cytosol | - | - | -
gamma-L-Glutamyl-L-cysteine:beta-alanine ligase (ADP-forming) | ATP C10H12N5O13P3 + beta-Alanine + Gamma-L-Glutamyl-L-cysteine <-> Phosphate + ADP C10H12N5O10P2 + gamma-L-Glutamyl-L-cysteinyl-beta-alanine | extracellular space | - | - | -
gamma-L-Glutamyl-L-cysteine:beta-alanine ligase (ADP-forming) | ATP C10H12N5O13P3 + beta-Alanine + Gamma-L-Glutamyl-L-cysteine <-> Phosphate + ADP C10H12N5O10P2 + gamma-L-Glutamyl-L-cysteinyl-beta-alanine | periplasm | - | - | -